Arginine and proline metabolism in an organism or community that the file does not name
Subsystem of CONCOCT_3 (gzampieri/syntrophy), a genome-scale metabolic model of an organism or community that the file does not name. It holds 19 reactions and 9 genes.
The model file names no subsystems; reactions are grouped by the subsystem or pathway that their identifiers have in BiGG, VMH, KEGG or MetaCyc, so a group may be only a fragment of its pathway.

1. L-Arginine:oxygen 2-oxidoreductase (decarboxylating), EC 1.13.12.1
   O2 + L-Arginine => H2O + CO2 + 4-Guanidinobutanamide  (cytosol)
   Genes: CONCOCT_3__20589_117

2. 4-Guanidinobutanamide amidohydrolase, EC 3.5.1.4
   H2O + 4-Guanidinobutanamide => NH3 + 4-Guanidinobutanoate  (cytosol)
   Genes: CONCOCT_3__6578_20

3. 4-Guanidinobutanoate amidinohydrolase, EC 3.5.3.7
   H2O + 4-Guanidinobutanoate => GABA + Urea  (cytosol)

4. L-arginine carboxy-lyase (agmatine-forming), EC 4.1.1.19
   H+ + L-Arginine => CO2 + Agmatine  (cytosol)
   Genes: CONCOCT_3__20589_117

5. Agmatine amidinohydrolase, EC 3.5.3.11
   H2O + Agmatine => Urea + Putrescine  (cytosol)

6. Carbamoyl-phosphate:L-ornithine carbamoyltransferase, EC 2.1.3.3
   Carbamoylphosphate + Ornithine <=> Phosphate + H+ + Citrulline  (cytosol)
   Genes: CONCOCT_3__19215_43

7. 4-Aminobutyraldehyde:NAD+ oxidoreductase, EC 1.2.1.3, 1.1.1.70
   H2O + NADP + 4-Aminobutanal => 2 H+ + NADPH + GABA  (cytosol)
   Genes: CONCOCT_3__19215_75

8. 4-aminobutanal:NAD+ 1-oxidoreductase, EC 1.2.1.3, 1.1.1.70
   H2O + NAD + 4-Aminobutanal => 2 H+ + NADH + GABA  (cytosol)
   Genes: CONCOCT_3__19215_75

9. trans-4-Hydroxy-L-proline:NAD+ 5-oxidoreductase, EC 1.5.1.2
   NAD + trans-4-Hydroxy-L-proline => 2 H+ + NADH + 3-Hydroxy-L-1-pyrroline-5-carboxylate  (cytosol)
   Genes: CONCOCT_3__10244_8

10. trans-4-Hydroxy-L-proline:NADP+ 5-oxidoreductase, EC 1.5.1.2
   NADP + trans-4-Hydroxy-L-proline => 2 H+ + NADPH + 3-Hydroxy-L-1-pyrroline-5-carboxylate  (cytosol)
   Genes: CONCOCT_3__10244_8

11. N4-Acetylaminobutanal:NAD+ oxidoreductase, EC 1.2.1.3, 1.1.1.70
   H2O + NAD + N4-Acetylaminobutanal <=> 2 H+ + NADH + 4-Acetamidobutanoate  (cytosol)
   Genes: CONCOCT_3__19215_75

12. L-arginine:pyruvate aminotransferase, EC 2.6.1.84
   Pyruvate + L-Arginine <=> L-Alanine + 2-Oxo-5-guanidinopentanoate  (cytosol)
   Genes: CONCOCT_3__11064_17 or CONCOCT_3__4529_139

13. L-erythro-4-Hydroxyglutamate:2-oxoglutarate aminotransferase, EC 2.6.1.1
   2-Oxoglutarate + (2S,4R)-2-amino-4-hydroxypentanedioate <=> L-Glutamate + (2R)-2-hydroxy-4-oxopentanedioate  (cytosol)
   Genes: CONCOCT_3__11064_17 or CONCOCT_3__4529_139

14. Acetyl-CoA:L-glutamate N-acetyltransferase, EC 2.3.1.1
   L-Glutamate + Acetyl-CoA => H+ + CoA + N-Acetyl-L-glutamate  (cytosol)
   Genes: CONCOCT_3__4529_14

15. ATP:L-glutamate 5-phosphotransferase, EC 2.7.2.11
   ATP + L-Glutamate <=> ADP + L-Glutamyl 5-phosphate  (cytosol)

16. L-glutamate-5-semialdehyde:NADP+ 5-oxidoreductase (phosphorylating), EC 1.2.1.41
   H+ + NADPH + L-Glutamyl 5-phosphate => Phosphate + NADP + L-Glutamate5-semialdehyde  (cytosol)
   Genes: CONCOCT_3__4529_19

17. L-glutamate 5-semialdehyde dehydratase (spontaneous)
   L-Glutamate5-semialdehyde => H2O + H+ + 1-Pyrroline-5-carboxylate  (cytosol)

18. L-Proline:NAD+ 5-oxidoreductase, EC 1.5.1.2
   2 H+ + NADH + 1-Pyrroline-5-carboxylate => NAD + L-Proline  (cytosol)
   Genes: CONCOCT_3__10244_8

19. L-Proline:NADP+ 5-oxidoreductase, EC 1.5.1.2
   2 H+ + NADPH + 1-Pyrroline-5-carboxylate => NADP + L-Proline  (cytosol)
   Genes: CONCOCT_3__10244_8